ammonia assimilation cycle III in Nostoc punctiforme
Subsystem of Nostoc-punctiforme (paromita98/RECONSTRUCTION-OF-GENOME-SCALE-METABOLIC-MODEL), a genome-scale metabolic model of Nostoc punctiforme. It holds 5 reactions and 3 genes.

1. D-Glutamine amidohydrolase, EC 3.5.1.38, 3.5.1.2
   H2O + D-Glutamine -> NH3 + D-Glutamate  (cytosol)
   Genes: NC_010628_1_6184175_6184801 and NC_010628_1_8141686_8142351
   KEGG R01579; MetaNetX MNXR107063

2. glutamine synthetase, putative, EC 6.3.1.2
   NH3 + ATP + Undecaprenyl-diphospho-N-acetylmuramoyl-(N-acetylglucosamine)-L-alanyl-D-glutamyl-L-lysyl-D-alanyl-D-alanine -> Phosphate + H+ + ADP + Undecaprenyl-diphospho-N-acetylmuramoyl-(N-acetylglucosamine)-L-alanyl-D-glutaminyl-L-lysyl-D-alanyl-D-alanine  (cytosol)
   Genes: NC_010628_1_6665252_6663843

3. glutamine synthetase, putative, EC 6.3.1.2
   NH3 + ATP + Undecaprenyl-diphospho-N-acetylmuramoyl--N-acetylglucosamine-L-ala-D-glu-meso-2-6-diaminopimeloyl-D-ala-D-ala -> Phosphate + H+ + ADP + Undecaprenyl-diphospho-N-acetylmuramoyl-(N-acetylglucosamine)-L-alanyl-D-glutaminyl-meso-2,6-diaminopimeloyl-D-alanyl-D-alanine  (cytosol)
   Genes: NC_010628_1_6665252_6663843

4. L-Glutamate:ammonia ligase (ADP-forming), EC 6.3.1.2
   NH3 + ATP + L-Glutamate -> Phosphate + H+ + ADP + L-Glutamine  (cytosol)
   Genes: NC_010628_1_6665252_6663843
   KEGG R00253; MetaNetX MNXR100024

5. L-Glutamine amidohydrolase, EC 3.5.1.38, 3.5.1.2
   H2O + L-Glutamine -> NH3 + L-Glutamate  (cytosol)
   Genes: NC_010628_1_6184175_6184801 and NC_010628_1_8141686_8142351
   KEGG R00256; MetaNetX MNXR100030